One subsystem of Model Exported from COBRA Toolbox (emilpaulitz/PCM), a genome-scale metabolic model of an organism or community that the file does not name: 51 reactions and 24 genes.

1. trehalose-6-phosphate phosphohydrolase, EC 3.1.3.12
   H2O, water + alpha,alpha'-Trehalose 6-phosphate + 0.447201 prot_standard → Orthophosphate + 2 H+, proton + alpha,alpha-Trehalose  (chloroplast)
   Note: Imported from aragem model, gpr from Uniprot

2. G1P adenylyltransferase, EC 2.7.7.27
   Adenosine 5-triphosphate + H+, proton + Glucose 1-phosphate + 0.208945 prot_G00073 + 0.268301 prot_P55230 → Diphosphate, Pyrophosphate + ADP-Glucose  (chloroplast)
   Genes: At1g27680 and ATN13_1G14570

3. UDPG pyrophosphorylase (reversible), EC 2.7.7.9
   Diphosphate, Pyrophosphate + UDP-Glucose + 0.0365105 prot_G00713 → Uridine triphosphate + H+, proton + Glucose 1-phosphate  (chloroplast)
   Genes: ATN13_3G51560

4. UDPG pyrophosphorylase, EC 2.7.7.9
   Uridine triphosphate + H+, proton + Glucose 1-phosphate + 0.0365105 prot_G00713 → Diphosphate, Pyrophosphate + UDP-Glucose  (chloroplast)
   Genes: ATN13_3G51560

5. UDP-glucose:glycogen 4-alpha-D-glucosyltransferase, EC 2.4.1.242
   UDP-Glucose + Starch, X+1 glucose units + 1.20881 prot_G00208 → Uridine diphosphate + H+, proton + Starch, X+2 glucose units  (chloroplast)
   Genes: ATN13_1G39490

6. UDP-glucose:D-fructose 2-alpha-D-glucosyltransferase (reversible), EC 2.4.1.13
   Uridine diphosphate + H+, proton + Sucrose + 0.647426 prot_Q00917 → UDP-Glucose + D-Fructose  (chloroplast)
   Genes: At5g49190
   Note: Evidence and GPR from Uniprot or BRENDA

7. UDP-glucose:glycogen 4-alpha-D-glucosyltransferase, EC 2.4.1.242
   UDP-Glucose + Starch, X+2 glucose units + 1.20881 prot_G00208 → Uridine diphosphate + H+, proton + Starch, X+3 glucose units  (chloroplast)
   Genes: ATN13_1G39490

8. G1P adenylyltransferase, EC 2.7.7.27
   Adenosine 5-triphosphate + H+, proton + Glucose 1-phosphate + 0.220467 prot_G01397 + 0.268301 prot_P55230 → Diphosphate, Pyrophosphate + ADP-Glucose  (chloroplast)
   Genes: At1g27680 and ATN13_5G47650

9. ADP-glucose glucose-1-phosphohydrolase, EC 3.6.1.21
   H2O, water + ADP-Glucose + 1.50063 prot_Q9SZ63 → Adenosine 5-monophosphate + 2 H+, proton + Glucose 1-phosphate  (chloroplast)
   Genes: At4g11980
   Note: Imported from aragem model, gpr from Uniprot

10. G1P adenylyltransferase, EC 2.7.7.27
   Adenosine 5-triphosphate + H+, proton + Glucose 1-phosphate + 0.208945 prot_G00073 + 0.227572 prot_G00443 → Diphosphate, Pyrophosphate + ADP-Glucose  (chloroplast)
   Genes: ATN13_1G14570 and ATN13_2G21480

11. starch synthase, EC 2.4.1.21
   H2O, water + ADP-Glucose + 0.0611186 prot_G00668 → Adenosine 5-diphosphate + H+, proton + Starch, X+1 glucose units  (chloroplast)
   Genes: ATN13_3G10200

12. G1P adenylyltransferase, EC 2.7.7.27
   Adenosine 5-triphosphate + H+, proton + Glucose 1-phosphate + 0.208945 prot_G00073 + 0.225373 prot_G01444 → Diphosphate, Pyrophosphate + ADP-Glucose  (chloroplast)
   Genes: ATN13_1G14570 and ATN13_5G26950

13. starch synthase, EC 2.4.1.21
   H2O, water + ADP-Glucose + 0.08252 prot_G00957 → Adenosine 5-diphosphate + H+, proton + Starch, X+1 glucose units  (chloroplast)
   Genes: ATN13_4G25470

14. G1P adenylyltransferase, EC 2.7.7.27
   Adenosine 5-triphosphate + H+, proton + Glucose 1-phosphate + 0.227572 prot_G00443 + 0.220467 prot_G01397 → Diphosphate, Pyrophosphate + ADP-Glucose  (chloroplast)
   Genes: ATN13_2G21480 and ATN13_5G47650

15. starch synthase, EC 2.4.1.21
   H2O, water + ADP-Glucose + 0.0503061 prot_G01398 → Adenosine 5-diphosphate + H+, proton + Starch, X+1 glucose units  (chloroplast)
   Genes: ATN13_5G31170

16. G1P adenylyltransferase, EC 2.7.7.27
   Adenosine 5-triphosphate + H+, proton + Glucose 1-phosphate + 0.220467 prot_G01397 + 0.225373 prot_G01444 → Diphosphate, Pyrophosphate + ADP-Glucose  (chloroplast)
   Genes: ATN13_5G26950 and ATN13_5G47650

17. starch synthase, EC 2.4.1.21
   ADP-Glucose + Starch, X+1 glucose units + 0.0611186 prot_G00668 → Adenosine 5-diphosphate + H+, proton + Starch, X+2 glucose units  (chloroplast)
   Genes: ATN13_3G10200

18. ATP:D-fructose 6-phosphotransferase, EC 2.7.1.1, 2.7.1.4
   Adenosine 5-triphosphate + H+, proton + D-Fructose + 0.00129479 prot_Q9C524 → Adenosine 5-diphosphate + D-Fructose 6-phosphate  (chloroplast)
   Genes: At1g66430

19. UDP-glucose:D-fructose-6-phosphate 2-alpha-D-glucosyltransferase, EC 2.4.1.14
   UDP-Glucose + D-Fructose 6-phosphate + 0.447201 prot_standard → Uridine diphosphate + H+, proton + Sucrose 6'-phosphate  (chloroplast)
   Note: Evidence and GPR from Uniprot or BRENDA

20. alpha-D-glucose 1,6-phosphomutase, EC 5.4.2.2
   2 H+, proton + Glucose 1-phosphate + 0.11664 prot_G01366 → D-Glucose 6-phosphate  (chloroplast)
   Genes: ATN13_5G50950

21. D-glucose-6-phosphate aldose-ketose-isomerase, EC 5.3.1.9
   D-Glucose 6-phosphate + 0.00562206 prot_G01160 → D-Fructose 6-phosphate  (chloroplast)
   Genes: ATN13_4G31630

22. D-glucose-6-phosphate aldose-ketose-isomerase (reversible), EC 5.3.1.9
   D-Fructose 6-phosphate + 0.0239154 prot_G01160 → D-Glucose 6-phosphate  (chloroplast)
   Genes: ATN13_4G31630

23. alpha-D-glucose 1,6-phosphomutase (reversible), EC 5.4.2.2
   D-Glucose 6-phosphate + 0.0395638 prot_G01366 → 2 H+, proton + Glucose 1-phosphate  (chloroplast)
   Genes: ATN13_5G50950

24. Phosphoglucomutase (reversible), EC 5.4.2.2
   Glucose 1-phosphate + 0.11664 prot_G01366 → beta-D-glucose 6-phosphate  (chloroplast)
   Genes: ATN13_5G50950

25. Phosphoglucomutase, EC 5.4.2.2
   beta-D-glucose 6-phosphate + 0.0395638 prot_G01366 → Glucose 1-phosphate  (chloroplast)
   Genes: ATN13_5G50950

26. 1,4-alpha-D-Glucan:orthophosphate alpha-D-glucosyltransferase (reversible), EC 3.2.1.1, 2.4.1.1
   Glucose 1-phosphate + Starch, X+2 glucose units + 0.177693 prot_G00081 → Orthophosphate + Starch, X+3 glucose units  (chloroplast)
   Genes: ATN13_1G62640

27. disproportionating enzyme, EC 2.4.1.25
   2 Starch, X+3 glucose units + 0.0258582 prot_G01351 → Glucose + Starch, X+5 glucose units  (chloroplast)
   Genes: ATN13_5G63700

28. amylase, EC 3.2.1.1, 3.2.1.2
   H2O, water + Starch, X+5 glucose units + 0.0181858 prot_G00081 + 0.0144462 prot_Q8L762 → Maltose + Starch, X+3 glucose units  (chloroplast)
   Genes: At2g32290 and ATN13_1G62640

29. disproportionating enzyme, EC 2.4.1.25
   Maltose + Starch, X+1 glucose units + 11.5368 prot_G01351 → Glucose + Starch, X+2 glucose units  (chloroplast)
   Genes: ATN13_5G63700

30. disproportionating enzyme, EC 2.4.1.25
   Maltose + Starch, X+2 glucose units + 11.5368 prot_G01351 → Glucose + Starch, X+3 glucose units  (chloroplast)
   Genes: ATN13_5G63700

31. 1,4-alpha-D-Glucan:orthophosphate alpha-D-glucosyltransferase, EC 3.2.1.1, 2.4.1.1
   Orthophosphate + Starch, X+3 glucose units + 0.272893 prot_G00081 → Glucose 1-phosphate + Starch, X+2 glucose units  (chloroplast)
   Genes: ATN13_1G62640

32. (starch) phosphorylase, EC 3.2.1.1, 2.4.1.1
   Orthophosphate + Starch, X+2 glucose units + 0.272893 prot_G00081 + 0.309883 prot_Q9SD76 → Glucose 1-phosphate + Starch, X+1 glucose units  (chloroplast)
   Genes: At3g46970 and ATN13_1G62640

33. starch synthase, EC 2.4.1.21
   ADP-Glucose + Starch, X+1 glucose units + 0.08252 prot_G00957 → Adenosine 5-diphosphate + H+, proton + Starch, X+2 glucose units  (chloroplast)
   Genes: ATN13_4G25470

34. starch synthase, EC 2.4.1.21
   ADP-Glucose + Starch, X+2 glucose units + 0.0611186 prot_G00668 → Adenosine 5-diphosphate + H+, proton + Starch, X+3 glucose units  (chloroplast)
   Genes: ATN13_3G10200

35. amylase, EC 3.2.1.1, 3.2.1.2
   H2O, water + Starch, X+3 glucose units + 0.0181858 prot_G00081 + 0.0144462 prot_Q8L762 → Maltose + Starch, X+1 glucose units  (chloroplast)
   Genes: At2g32290 and ATN13_1G62640

36. starch synthase, EC 2.4.1.21
   ADP-Glucose + Starch, X+1 glucose units + 0.0503061 prot_G01398 → Adenosine 5-diphosphate + H+, proton + Starch, X+2 glucose units  (chloroplast)
   Genes: ATN13_5G31170

37. starch synthase, EC 2.4.1.21
   ADP-Glucose + Starch, X+2 glucose units + 0.08252 prot_G00957 → Adenosine 5-diphosphate + H+, proton + Starch, X+3 glucose units  (chloroplast)
   Genes: ATN13_4G25470

38. amylase, EC 3.2.1.1, 3.2.1.2
   H2O, water + Starch, X+3 glucose units + 0.0181858 prot_G00081 + 0.0121664 prot_P25853 → Maltose + Starch, X+1 glucose units  (chloroplast)
   Genes: At4g15210 and ATN13_1G62640

39. amylase, EC 3.2.1.1, 3.2.1.2
   H2O, water + Starch, X+3 glucose units + 0.0181858 prot_G00081 + 0.0133145 prot_O23553 → Maltose + Starch, X+1 glucose units  (chloroplast)
   Genes: At4g17090 and ATN13_1G62640

40. amylase, EC 3.2.1.1, 3.2.1.2
   H2O, water + Starch, X+3 glucose units + 0.0181858 prot_G00081 + 0.0126478 prot_Q8VYW2 → Maltose + Starch, X+1 glucose units  (chloroplast)
   Genes: At5g18670 and ATN13_1G62640

41. amylase, EC 3.2.1.1, 3.2.1.2
   H2O, water + Starch, X+3 glucose units + 0.0181858 prot_G00081 + 0.0115801 prot_G00746 → Maltose + Starch, X+1 glucose units  (chloroplast)
   Genes: ATN13_1G62640 and ATN13_3G33180

42. amylase, EC 3.2.1.1, 3.2.1.2
   H2O, water + Starch, X+3 glucose units + 0.0181858 prot_G00081 + 0.0112177 prot_G01199 → Maltose + Starch, X+1 glucose units  (chloroplast)
   Genes: ATN13_1G62640 and ATN13_4G10570

43. starch synthase, EC 2.4.1.21
   ADP-Glucose + Starch, X+2 glucose units + 0.0503061 prot_G01398 → Adenosine 5-diphosphate + H+, proton + Starch, X+3 glucose units  (chloroplast)
   Genes: ATN13_5G31170

44. amylase, EC 3.2.1.1, 3.2.1.2
   H2O, water + Starch, X+5 glucose units + 0.0181858 prot_G00081 + 0.0121664 prot_P25853 → Maltose + Starch, X+3 glucose units  (chloroplast)
   Genes: At4g15210 and ATN13_1G62640

45. amylase, EC 3.2.1.1, 3.2.1.2
   H2O, water + Starch, X+5 glucose units + 0.0181858 prot_G00081 + 0.0133145 prot_O23553 → Maltose + Starch, X+3 glucose units  (chloroplast)
   Genes: At4g17090 and ATN13_1G62640

46. amylase, EC 3.2.1.1, 3.2.1.2
   H2O, water + Starch, X+5 glucose units + 0.0181858 prot_G00081 + 0.0126478 prot_Q8VYW2 → Maltose + Starch, X+3 glucose units  (chloroplast)
   Genes: At5g18670 and ATN13_1G62640

47. amylase, EC 3.2.1.1, 3.2.1.2
   H2O, water + Starch, X+5 glucose units + 0.0181858 prot_G00081 + 0.0115801 prot_G00746 → Maltose + Starch, X+3 glucose units  (chloroplast)
   Genes: ATN13_1G62640 and ATN13_3G33180

48. amylase, EC 3.2.1.1, 3.2.1.2
   H2O, water + Starch, X+5 glucose units + 0.0181858 prot_G00081 + 0.0112177 prot_G01199 → Maltose + Starch, X+3 glucose units  (chloroplast)
   Genes: ATN13_1G62640 and ATN13_4G10570

49. sucrose-6F-phosphate phosphohydrolase, EC 3.1.3.24
   H2O, water + Sucrose 6'-phosphate + 0.447201 prot_standard → Orthophosphate + 2 H+, proton + Sucrose  (chloroplast)
   Note: Evidence and GPR from Uniprot or BRENDA

50. sucrose glucohydrolase, EC 3.2.1.10, 3.2.1.20, 3.2.1.26, 3.2.1.48
   H2O, water + Sucrose + 0.447201 prot_standard → Glucose + D-Fructose  (chloroplast)
   Note: Evidence and GPR from Uniprot or BRENDA

51. UDP-glucose:D-fructose 2-alpha-D-glucosyltransferase, EC 2.4.1.13
   UDP-Glucose + D-Fructose + 0.647426 prot_Q00917 → Uridine diphosphate + H+, proton + Sucrose  (chloroplast)
   Genes: At5g49190
   Note: Evidence and GPR from Uniprot or BRENDA

Genes: At1g27680, ATN13_1G14570, ATN13_5G47650, ATN13_2G21480, ATN13_5G26950, ATN13_5G63700, ATN13_5G50950, ATN13_1G39490, At1g66430, ATN13_4G31630, At5g49190, At4g11980, ATN13_1G62640, At3g46970, ATN13_3G10200, ATN13_4G25470, ATN13_5G31170, ATN13_3G51560, At2g32290, At4g15210, At4g17090, At5g18670, ATN13_3G33180, ATN13_4G10570

Subsystem: Starch and sucrose metabolism